One subsystem of AGORA2 Streptococcus pneumoniae PNI0153, a genome-scale metabolic model of Streptococcus pneumoniae PNI0153, version 2.01: 49 reactions and 20 genes.

1. CDP-glycerol polyglycerophosphate glycerophosphotransferase
   N-Acetyl-beta-D-mannosaminyl-1,4-N-acetyl-D- glucosaminyldiphosphoundecaprenol + 45 CDPglycerol <-> 45 CMP + 45 H+ + Prenol-45n teichoic acid  (cytosol)

2. D-alanine-polyphosphoribitol ligase
   45 D-alanine + 45 ATP + Prenol-45n teichoic acid -> 45 AMP + 45 H2O + 45 Diphosphate + Prenol-45n teichoic acid-alanine substituted  (cytosol)
   Genes: PNI0153_RS06895 and PNI0153_RS06900 and PNI0153_RS06905 and PNI0153_RS06910

3. Teichoic acid D-alanine substituted export
   Peptidoglycan polymer (n-1 subunits) + Prenol-45n teichoic acid-alanine substituted <-> glycerol teichoic acid (n=45), linked, D-ala substituted + Undecaprenyl phosphate  (cytosol)

4. UDP-N-acetylglucosamine:undecaprenylphosphate N-acetylglucosamine -1-phosphate transferase, EC 2.7.8.33
   UDP-N-acetyl-alpha-D-glucosamine(2-) + Undecaprenyl phosphate -> UMP + Undecaprenyl diphospho N-acetyl-glucosamine  (cytosol)

5. Minor teichoic acid synthesis (n=30)
   H2O + 30 UDP-N-acetyl-D-galactosamine(2-) + 30 UDPglucose <-> minor teichoic acid (acetylgalactosamine glucose phosphate, n=30) + 30 UDP + 30 UMP  (cytosol)

6. phospho-N-acetylmuramoyl-pentapeptide-transferase (gamma-glutamate), EC 2.7.8.13
   UDP-N-acetylmuramoyl-L-alanyl-gamma-D-glutamyl-L-lysyl-D-alanyl-D-alanine + Undecaprenyl phosphate -> Undecaprenyl-diphospho-N-acetylmuramoyl-L-alanyl-gamma-D-glutamyl-L-lysyl-D-alanyl-D-alanine + UMP  (cytosol)
   Genes: PNI0153_RS12970

7. UDP-N-acetylglucosamine-N-acetylmuramyl-(pentapeptide)pyrophosphoryl-undecaprenol N-acetylglucosamine transferase, EC 2.4.1.227
   Undecaprenyl-diphospho-N-acetylmuramoyl-L-alanyl-gamma-D-glutamyl-L-lysyl-D-alanyl-D-alanine + UDP-N-acetyl-alpha-D-glucosamine(2-) -> H+ + Undecaprenyl-diphospho-N-acetylmuramoyl-(N-acetylglucosamine)-L-alanyl-gamma-D-glutamyl-L-lysyl-D-alanyl-D-alanine + UDP  (cytosol)
   Genes: PNI0153_RS04600

8. phospho-N-acetylmuramoyl-pentapeptide-transferase (meso-2,6-diaminopimelate), EC 2.7.8.13
   Undecaprenyl phosphate + UDP-N-acetylmuramoyl-L-alanyl-D-glutamyl-meso-2,6-diaminopimeloyl-D-alanyl-D-alanine -> Undecaprenyl-diphospho-N-acetylmuramoyl-L-alanyl-D-glutamyl-meso-2,6-diaminopimeloyl-D-alanyl-D-alanine + UMP  (cytosol)
   Genes: PNI0153_RS12970

9. UDP-N-acetylglucosamine-N-acetylmuramyl-(pentapeptide)pyrophosphoryl-undecaprenol N-acetylglucosamine transferase, EC 2.4.1.227
   UDP-N-acetyl-alpha-D-glucosamine(2-) + Undecaprenyl-diphospho-N-acetylmuramoyl-L-alanyl-D-glutamyl-meso-2,6-diaminopimeloyl-D-alanyl-D-alanine -> H+ + Undecaprenyl-diphospho-N-acetylmuramoyl-(N-acetylglucosamine)-L-ala-D-glu-meso-2,6-diaminopimeloyl-D-ala-D-ala + UDP  (cytosol)
   Genes: PNI0153_RS04600

10. Peptidoglycan subunit synthesis
   Peptidoglycan polymer (n-1 subunits) + H+ + Undecaprenyl-diphospho-N-acetylmuramoyl-(N-acetylglucosamine)-L-ala-D-glu-meso-2,6-diaminopimeloyl-D-ala-D-ala -> Peptidoglycan polymer (n subunits) + CO2 + Undecaprenyl diphosphate  (cytosol)
   Genes: PNI0153_RS06550 or PNI0153_RS13645 or PNI0153_RS13055

11. undecaprenyl-diphosphatase, EC 3.6.1.27
   H2O + Undecaprenyl diphosphate -> H+ + phosphate + Undecaprenyl phosphate  (cytosol)
   Genes: PNI0153_RS13445

12. Teichoic acid glucose substituted export
   Peptidoglycan polymer (n-1 subunits) + Prenol-45n teichoic acid-glucose substituted <-> glycerol teichoic acid (n=45), linked, glucose substituted + Undecaprenyl phosphate  (cytosol)

13. Teichoic acid unsubstituted export
   Peptidoglycan polymer (n-1 subunits) + Prenol-45n teichoic acid <-> glycerol teichoic acid (n=45), linked, unsubstituted + Undecaprenyl phosphate  (cytosol)

14. Polyglycerol-phosphate alpha-glucosyltransferase
   Prenol-45n teichoic acid + 45 UDPglucose <-> 45 H+ + Prenol-45n teichoic acid-glucose substituted + 45 UDP  (cytosol)

15. glucosamine-1-phosphate N-acetyltransferase, EC 2.3.1.157
   Acetyl-CoA + D-Glucosamine 1-phosphate -> N-Acetyl-D-glucosamine 1-phosphate + CoA + H+  (cytosol)
   Genes: 1159094.3.18_5_4.peg

16. Hexadecanoyl(palmitoyl)-glycerol-3-phosphate O-acyltransferase
   Glycerol 3-phosphate + fa6coa,Iso-C16:0 CoA Isohexadecanoyl-CoA <-> 1-hexadecanoyl-sn-glycerol 3-phosphate + CoA  (cytosol)
   Genes: PNI0153_RS11685 and PNI0153_RS03870

17. isoheptadecanoyl-UDP-glucosyltransferase (monoglucosyl)
   1,2-Diisoheptadecanoyl-sn-glycerol + UDPglucose <-> H+ + Monoglucosyl-1,2 diisoheptadecanoylglycerol + UDP  (cytosol)

18. isoheptadecanoyl-UDP-glucosyltransferase (diglucosyl)
   Monoglucosyl-1,2 diisoheptadecanoylglycerol + UDPglucose <-> Diglucosyl-1,2 diisoheptadecanoylglycerol + H+ + UDP  (cytosol)

19. isoheptadecanoyl-lipoteichoic acid synthesis (n=24), linked, unsubstituted, EC 2.7.8.12
   24 CDPglycerol + Diglucosyl-1,2 diisoheptadecanoylglycerol <-> 24 CMP + 24 H+ + Isoheptadecanoyllipoteichoic acid (n=24), linked, unsubstituted  (cytosol)

20. Isoheptadecanoyl-lipoteichoic acid synthesis n=24 linked glucose substituted
   Isoheptadecanoyllipoteichoic acid (n=24), linked, unsubstituted + 24 UDPglucose <-> 24 H+ + Isoheptadecanoyllipoteichoic acid (n=24), linked, glucose substituted + 24 UDP  (cytosol)

21. Isoheptadecanoyl-lipoteichoic acid synthesis n=24 unlinked D-alanine substituted
   24 D-alanine + 24 ATP + Isoheptadecanoyllipoteichoic acid (n=24), linked, unsubstituted -> 24 AMP + 24 H2O + Isoheptadecanoyllipoteichoic acid (n=24), linked, D-alanine substituted + 24 Diphosphate  (cytosol)
   Genes: PNI0153_RS06895

22. isoheptadecanoyl-lipoteichoic acid synthesis (n=24), linked, N-acetylglucosamine substituted, EC 2.7.8.-
   Isoheptadecanoyllipoteichoic acid (n=24), linked, unsubstituted + 24 UDP-N-acetyl-alpha-D-glucosamine(2-) <-> 24 H+ + Isoheptadecanoyllipoteichoic acid (n=24), linked, N-acetyl-D-glucosamine + 24 UDP  (cytosol)

23. phosphoglucosamine mutase, EC 5.4.2.10
   D-Glucosamine 1-phosphate <-> D-Glucosamine 6-phosphate  (cytosol)
   Genes: 1159094.3.1008_3.peg

24. Stearoyl-glycerol-3-phosphate O-acyltransferase
   Glycerol 3-phosphate + Stearoyl-CoA (n-C18:0CoA) -> 1-octadecanoyl-sn-glycerol 3-phosphate + CoA  (cytosol)
   Genes: PNI0153_RS03870 and PNI0153_RS11685

25. Stearoyl-UDP-glucosyltransferase monoglucosyl
   1,2-Diacyl-sn-glycerol (dioctadecanoyl, n-C18:0) + UDPglucose -> H+ + Monoglucosyl-1,2 distearoylglycerol + UDP  (cytosol)

26. Stearoyl-UDP-glucosyltransferase diglucosyl
   Monoglucosyl-1,2 distearoylglycerol + UDPglucose -> Diglucosyl-1,2 distearoylglycerol + H+ + UDP  (cytosol)

27. stearoyl-lipoteichoic acid synthesis (n=24), linked, unsubstituted, EC 2.7.8.12
   24 CDPglycerol + Diglucosyl-1,2 distearoylglycerol <-> 24 CMP + 24 H+ + Stearoyllipoteichoic acid (n=24), linked, unsubstituted  (cytosol)

28. Stearoyl-lipoteichoic acsd synthesis n=24 linked glucose substituted
   Stearoyllipoteichoic acid (n=24), linked, unsubstituted + 24 UDPglucose <-> 24 H+ + Stearoyllipoteichoic acid (n=24), linked, glucose substituted + 24 UDP  (cytosol)

29. Stearoyl-lipoteichoic acid synthesis n=24 unlinked D-alanine substituted
   24 D-alanine + 24 ATP + Stearoyllipoteichoic acid (n=24), linked, unsubstituted -> 24 AMP + 24 H2O + 24 Diphosphate + Stearoyllipoteichoic acid (n=24), linked, D-alanine substituted  (cytosol)
   Genes: PNI0153_RS06895

30. stearoyl-lipoteichoic acid synthesis (n=24), linked, N-acetylglucosamine substituted, EC 2.7.8.-
   Stearoyllipoteichoic acid (n=24), linked, unsubstituted + 24 UDP-N-acetyl-alpha-D-glucosamine(2-) <-> 24 H+ + Stearoyllipoteichoic acid (n=24), linked, N-acetyl-D-glucosamine + 24 UDP  (cytosol)

31. Tetradecanoyl-CoA(myristoyl)-glycerol-3-phosphate O-acyltransferase
   Glycerol 3-phosphate + Tetradecanoyl-CoA (n-C14:0CoA) <-> 1-tetradecanoyl-sn-glycerol 3-phosphate + CoA  (cytosol)
   Genes: PNI0153_RS11685 and PNI0153_RS03870

32. DTDP-4-Dehydrorhamnose 3, 5-Epimerase, EC 5.1.3.13
   dTDP-4-dehydro-6-deoxy-alpha-D-glucose(2-) -> dTDP-4-dehydro-6-deoxy-L-mannose(2-)  (cytosol)
   Genes: PNI0153_RS13020

33. anteisoheptadecanoyl-lipoteichoic acid synthesis (n=24), linked, unsubstituted, EC 2.7.8.12
   24 CDPglycerol + Diglucosyl-1,2 dianteisoheptadecanoylglycerol <-> Anteisoheptadecanoyllipoteichoic acid (n=24), linked, unsubstituted + 24 CMP + 24 H+  (cytosol)

34. Anteisoheptadecanoyl-lipoteichoic acid synthesis n=24 linked glucose substituted
   Anteisoheptadecanoyllipoteichoic acid (n=24), linked, unsubstituted + 24 UDPglucose <-> Anteisoheptadecanoyllipoteichoic acid (n=24), linked, glucose substituted + 24 H+ + 24 UDP  (cytosol)

35. Anteisoheptadecanoyl-lipoteichoic acid synthesis n=24 unlinked D-alanine substituted
   Anteisoheptadecanoyllipoteichoic acid (n=24), linked, unsubstituted + 24 D-alanine + 24 ATP -> Anteisoheptadecanoyllipoteichoic acid (n=24), linked, D-alanine substituted + 24 AMP + 24 H2O + 24 Diphosphate  (cytosol)
   Genes: PNI0153_RS06895

36. anteisoheptadecanoyl-lipoteichoic acid synthesis (n=24), linked, N-acetylglucosamine substituted, EC 2.7.8.-
   Anteisoheptadecanoyllipoteichoic acid (n=24), linked, unsubstituted + 24 UDP-N-acetyl-alpha-D-glucosamine(2-) <-> Anteisoheptadecanoyllipoteichoic acid (n=24), linked, N-acetyl-D-glucosamine + 24 H+ + 24 UDP  (cytosol)

37. Myristoyl-lipoteichoic acid synthesis n=24 unlinked D-alanine substituted
   24 D-alanine + 24 ATP + Myristoyllipoteichoic acid (n=24), linked, unsubstituted -> 24 AMP + 24 H2O + Myristoyllipoteichoic acid (n=24), linked, D-alanine substituted + 24 Diphosphate  (cytosol)
   Genes: PNI0153_RS06895

38. Palmitoyl-lipoteichoic acid synthesis n=24 unlinked D-alanine substituted
   24 D-alanine + 24 ATP + Palmitoyllipoteichoic acid (n=24), linked, unsubstituted -> 24 AMP + 24 H2O + Palmitoyllipoteichoic acid (n=24), linked, D-alanine substituted + 24 Diphosphate  (cytosol)
   Genes: PNI0153_RS06895

39. Anteisopentadecanoyl-lipoteichoic acid synthesis n=24 unlinked D-alanine substituted
   Anteisopentadecanoyllipoteichoic acid (n=24), linked, unsubstituted + 24 D-alanine + 24 ATP -> Anteisopentadecanoyllipoteichoic acid (n=24), linked, D-alanine substituted + 24 AMP + 24 H2O + 24 Diphosphate  (cytosol)
   Genes: PNI0153_RS06895

40. Isotetradecanoyl-lipoteichoic acid synthesis n=24 unlinked D-alanine substituted
   24 D-alanine + 24 ATP + Isotetradecanoyllipoteichoic acid (n=24), linked, unsubstituted -> 24 AMP + 24 H2O + Isotetradecanoyllipoteichoic acid (n=24), linked, D-alanine substituted + 24 Diphosphate  (cytosol)
   Genes: PNI0153_RS06895

41. Isopentadecanoyl-lipoteichoic acid synthesis n=24 unlinked D-alanine substituted
   24 D-alanine + 24 ATP + Isopentadecanoyllipoteichoic acid (n=24), linked, unsubstituted -> 24 AMP + 24 H2O + Isopentadecanoyllipoteichoic acid (n=24), linked, D-alanine substituted + 24 Diphosphate  (cytosol)
   Genes: PNI0153_RS06895

42. Isohexadecanoyl-lipoteichoic acid synthesis n=24 unlinked D-alanine substituted
   24 D-alanine + 24 ATP + Isohexadecanoyllipoteichoic acid (n=24), linked, unsubstituted -> 24 AMP + 24 H2O + Isohexadecanoyllipoteichoic acid (n=24), linked, D-alanine substituted + 24 Diphosphate  (cytosol)
   Genes: PNI0153_RS06895

43. UDP-N-acetylenolpyruvoylglucosamine reductase, EC 1.1.1.158
   H+ + NADPH + UDP-N-acetyl-3-O-(1-carboxyvinyl)-D-glucosamine -> NADP+ + UDP-N-acetylmuramate  (cytosol)
   Genes: PNI0153_RS05760

44. UDP-N-acetylmuramoyl-L-alanine synthetase, EC 6.3.2.8
   L-alanine + ATP + UDP-N-acetylmuramate -> ADP + H+ + phosphate + UDP-N-acetylmuramoyl-L-alanine  (cytosol)
   Genes: PNI0153_RS06365

45. UDP-N-acetylmuramoyl-L-alanyl-D-glutamate synthetase, EC 6.3.2.9
   ATP + D-Glutamate + UDP-N-acetylmuramoyl-L-alanine -> ADP + H+ + phosphate + UDP-N-acetylmuramoyl-L-alanyl-D-glutamate  (cytosol)
   Genes: PNI0153_RS04605

46. UDP-N-acetylmuramoyl-L-alanyl-D-glutamyl-meso-2,6-diaminopimelate synthetase, EC 6.3.2.13
   meso-2,6-Diaminoheptanedioate + ATP + UDP-N-acetylmuramoyl-L-alanyl-D-glutamate -> ADP + H+ + phosphate + UDP-N-acetylmuramoyl-L-alanyl-D-gamma-glutamyl-meso-2,6-diaminopimelate  (cytosol)

47. UDP-N-acetylmuramoyl-L-alanyl-D-glutamyl-meso-2,6-diaminopimeloyl-D-alanyl-D-alanine synthetase, EC 6.3.2.15
   D-Alanyl-D-alanine + ATP + UDP-N-acetylmuramoyl-L-alanyl-D-gamma-glutamyl-meso-2,6-diaminopimelate -> ADP + H+ + phosphate + UDP-N-acetylmuramoyl-L-alanyl-D-glutamyl-meso-2,6-diaminopimeloyl-D-alanyl-D-alanine  (cytosol)

48. Undecaprenyl diphosphate synthase, EC 2.5.1.31
   Farnesyl diphosphate + 8 Isopentenyl diphosphate -> 8 Diphosphate + Undecaprenyl diphosphate  (cytosol)
   Genes: PNI0153_RS12680

49. URFGTT, EC 2.1.1.-
   2-Octaprenyl-6-methoxy-1,4-benzoquinone + S-Adenosyl-L-methionine -> 2-Octaprenyl-3-methyl-6-methoxy-1,4-benzoquinone + S-Adenosyl-L-homocysteine + H+  (cytosol)
   Genes: 1159094.3.1026_13.peg

Genes: PNI0153_RS06895, PNI0153_RS06900, PNI0153_RS06905, PNI0153_RS06910, 1159094.3.18_5_4.peg, PNI0153_RS11685, PNI0153_RS03870, PNI0153_RS12970, PNI0153_RS06550, PNI0153_RS13645, PNI0153_RS13055, 1159094.3.1008_3.peg, PNI0153_RS13020, PNI0153_RS04600, PNI0153_RS04605, PNI0153_RS06365, PNI0153_RS05760, PNI0153_RS13445, PNI0153_RS12680, 1159094.3.1026_13.peg

Subsystem: Cell wall biosynthesis